C_reinhardtii_iCre1355_auto (ankueken/network_reduction_by_balanced_complexes): Transport, eyespot
Organism: an organism or community that the file does not name
22 reactions.
The model file names no subsystems; reactions are grouped by the subsystem or pathway that their identifiers have in BiGG, VMH, KEGG or MetaCyc, so a group may be only a fragment of its pathway.

1. CoA transport (eyespot) (COAts_f)
   CoA [chloroplast] → CoA [compartment s]

2. Hydrogen transport, eyespot (Hts_f)
   H+ [chloroplast] → H+ [compartment s]

3. Nadh transport, eyespot (NADHts_f)
   NADH [chloroplast] → NADH [compartment s]

4. Nadph transport, eyespot (NADPHts_f)
   NADPH [chloroplast] → NADPH [compartment s]

5. Nadp transport, eyespot (NADPts_f)
   NADP+ [chloroplast] → NADP+ [compartment s]

6. Nad transport, eyespot (NADts_f)
   NAD+ [chloroplast] → NAD+ [compartment s]

7. CoA transport (eyespot) (COAts_b)
   CoA [compartment s] → CoA [chloroplast]

8. Hydrogen transport, eyespot (Hts_b)
   H+ [compartment s] → H+ [chloroplast]

9. Nadh transport, eyespot (NADHts_b)
   NADH [compartment s] → NADH [chloroplast]

10. Nadph transport, eyespot (NADPHts_b)
   NADPH [compartment s] → NADPH [chloroplast]

11. Nadp transport, eyespot (NADPts_b)
   NADP+ [compartment s] → NADP+ [chloroplast]

12. Nad transport, eyespot (NADts_b)
   NAD+ [compartment s] → NAD+ [chloroplast]

13. Acetyl-CoA transport (eyespot) (ACCOAts_f)
   Acetyl-CoA [chloroplast] → Acetyl-CoA [compartment s]

14. Acetyl-CoA transport (eyespot) (ACCOAts_b)
   Acetyl-CoA [compartment s] → Acetyl-CoA [chloroplast]

15. Acetate transport, eyespot (ACts_f)
   Acetate [chloroplast] → Acetate [compartment s]

16. Acetate transport, eyespot (ACts_b)
   Acetate [compartment s] → Acetate [chloroplast]

17. Hexadecanoate (n-C16:0) transport, eyespot (HDCAts_f)
   Hexadecanoate (n-C16:0) [chloroplast] → Hexadecanoate (n-C16:0) [compartment s]

18. Hexadecanoate (n-C16:0) transport, eyespot (HDCAts_b)
   Hexadecanoate (n-C16:0) [compartment s] → Hexadecanoate (n-C16:0) [chloroplast]

19. Palmitoyl-CoA transport (eyespot) (PMTCOAts_f)
   Palmitoyl-CoA (n-C16:0CoA) [chloroplast] → Palmitoyl-CoA (n-C16:0CoA) [compartment s]

20. Palmitoyl-CoA transport (eyespot) (PMTCOAts_b)
   Palmitoyl-CoA (n-C16:0CoA) [compartment s] → Palmitoyl-CoA (n-C16:0CoA) [chloroplast]

21. Retinal transport (eyespot) (RETINALts_f)
   All-trans-Retinal [chloroplast] → All-trans-Retinal [compartment s]

22. Retinal transport (eyespot) (RETINALts_b)
   All-trans-Retinal [compartment s] → All-trans-Retinal [chloroplast]